Glycerolipid metabolism in Acinetobacter baumannii strain 470.1865
Subsystem of iCN718 strain model 470.1865, a genome-scale metabolic model of Acinetobacter baumannii strain 470.1865. It holds 7 reactions and 10 genes.

- D-Glyceraldehyde + H2O + NAD+ <=> (R)-Glycerate + 2 H+ + NADH in the cytosol. D-Glyceraldehyde dehydrogenase (EC 1.2.1.3), encoded by ABAYE1028 or ABAYE1460 or ABAYE2333 or ABAYE2837.
- ATP C10H12N5O13P3 + (R)-Glycerate <=> 3-Phospho-D-glycerate + ADP C10H12N5O10P2 + H+ in the cytosol. Glycerate kinase (EC 2.7.1.31), encoded by ABAYE0849.
- ATP C10H12N5O13P3 + Glycerol => ADP C10H12N5O10P2 + Glycerol 3-phosphate + H+ in the cytosol. Glycerol kinase (EC 2.7.1.30), encoded by ABAYE0816.
- Acetyl-CoA + Glycerol 3-phosphate => 1-acyl-sn-glycerol 3-phosphate + CoA in the cytosol. G3PA, encoded by ABAYE0397.
- Triacylglycerol => 1,2-Diacyl-sn-glycerol (dihexadecanoyl, n-C16:0) + 0.041 Beta hydroxy dodecanoic acid + 0.015 Decanoic acid + 0.048 Dodecanoic acid + 0.017 Heptadecanoic acid + 0.016 Heptadecenoic acid + 0.281 Hexadecanoic acid + 0.192 Hexadecenoic acid + 0.008 Octadecanoic acid + 0.375 Octadecenoic acid + 0.003 Pentadecanoic acid + 0.003 Tetradecanoic acid in the cytosol. TRILIP, encoded by ABAYE0325 or ABAYE2810.
- 1,2-Diacyl-sn-glycerol (dihexadecanoyl, n-C16:0) => Acylglycerol + 0.041 Beta hydroxy dodecanoic acid + 0.015 Decanoic acid + 0.048 Dodecanoic acid + 0.017 Heptadecanoic acid + 0.016 Heptadecenoic acid + 0.281 Hexadecanoic acid + 0.192 Hexadecenoic acid + 0.008 Octadecanoic acid + 0.375 Octadecenoic acid + 0.003 Pentadecanoic acid + 0.003 Tetradecanoic acid in the cytosol. DILIP, encoded by ABAYE0325 or ABAYE2810.
- CoA + Triacylglycerol => 1,2-Diacyl-sn-glycerol (dihexadecanoyl, n-C16:0) + 0.041 Beta hydroxy dodecanoic acid + 0.015 Decanoic acid + 0.048 Dodecanoic acid + 0.017 Heptadecanoic acid + 0.016 Heptadecenoic acid + 0.281 Hexadecanoic acid + 0.192 Hexadecenoic acid + 0.008 Octadecanoic acid + 0.375 Octadecenoic acid + 0.003 Pentadecanoic acid + 0.003 Tetradecanoic acid in the cytosol. BIWLIP, encoded by ABAYE0708.

Genes: ABAYE0849, ABAYE1028, ABAYE1460, ABAYE2333, ABAYE2837, ABAYE0816, ABAYE0325, ABAYE2810, ABAYE0708, ABAYE0397